One subsystem of bin_19 (msysbio/microbetag), a genome-scale metabolic model of an organism or community that the file does not name: 17 reactions and 17 genes.
The model file names no subsystems; reactions are grouped by the subsystem or pathway that their identifiers have in BiGG, VMH, KEGG or MetaCyc, so a group may be only a fragment of its pathway.

1. ATP:shikimate 3-phosphotransferase, EC 2.7.1.71
   Shikimate + ATP -> 3-phosphoshikimate + ADP + H+  (cytosol)
   Genes: bin_19.peg.3791

2. Phosphoenolpyruvate:3-phosphoshikimate 5-O-(1-carboxyvinyl)-transferase, EC 2.5.1.19
   Phosphoenolpyruvate + 3-phosphoshikimate <-> Phosphate + 5-O--1-Carboxyvinyl-3-phosphoshikimate  (cytosol)
   Genes: bin_19.peg.26

3. 5-O-(1-Carboxyvinyl)-3-phosphoshikimate phosphate-lyase (chorismate-forming), EC 4.2.3.5
   5-O--1-Carboxyvinyl-3-phosphoshikimate -> Phosphate + Chorismate  (cytosol)
   Genes: bin_19.peg.3518

4. Chorismate pyruvate-lyase (amino-accepting), EC 4.1.3.27
   Chorismate + L-Glutamine -> Anthranilate + Pyruvate + L-Glutamate + H+  (cytosol)
   Genes: bin_19.peg.547 and bin_19.peg.548

5. N-(5-Phospho-D-ribosyl)anthranilate:pyrophosphate phosphoribosyl-transferase, EC 2.4.2.18
   Anthranilate + PRPP -> PPi + H+ + N-5-phosphoribosyl-anthranilate  (cytosol)
   Genes: bin_19.peg.3463

6. N-(5-Phospho-beta-D-ribosyl)anthranilate ketol-isomerase, EC 5.3.1.24
   N-5-phosphoribosyl-anthranilate <-> 1-(2-carboxyphenylamino)-1-deoxyribulose 5-phosphate  (cytosol)
   Genes: bin_19.peg.2988 or bin_19.peg.369

7. 1-(2-Carboxyphenylamino)-1-deoxy-D-ribulose-5-phosphate carboxy-lyase(cyclizing), EC 4.1.1.48
   H+ + 1-(2-carboxyphenylamino)-1-deoxyribulose 5-phosphate -> H2O + CO2 + Indoleglycerol phosphate  (cytosol)
   Genes: bin_19.peg.2116

8. (1S,2R)-1-C-(indol-3-yl)glycerol 3-phosphate D-glyceraldehyde-3-phosphate-lyase, EC 4.1.2.8, 4.2.1.20
   Indoleglycerol phosphate <-> Glyceraldehyde3-phosphate + indol  (cytosol)
   Genes: bin_19.peg.1014 and bin_19.peg.1013

9. L-serine hydro-lyase (adding indole; L-tryptophan-forming), EC 4.2.1.122, 4.2.1.20
   L-Serine + indol -> L-Tryptophan + H2O  (cytosol)
   Genes: bin_19.peg.1014 and bin_19.peg.1013

10. Chorismate pyruvatemutase, EC 5.4.99.5
   Chorismate -> Prephenate  (cytosol)
   Genes: bin_19.peg.1944 or bin_19.peg.1944

11. Prephenate:NAD+ oxidoreductase(decarboxylating), EC 1.3.1.12
   Prephenate + NAD -> p-hydroxyphenylpyruvate + NADH + CO2  (cytosol)
   Genes: bin_19.peg.26

12. prephenate hydro-lyase (decarboxylating; phenylpyruvate-forming), EC 4.2.1.51, 4.2.1.91
   H+ + Prephenate -> Phenylpyruvate + H2O + CO2  (cytosol)
   Genes: bin_19.peg.1944 or bin_19.peg.1944

13. chorismate pyruvate-lyase (amino-accepting; anthranilate-forming), EC 4.1.3.27
   NH3 + Chorismate -> H2O + Pyruvate + H+ + Anthranilate  (cytosol)
   Genes: bin_19.peg.547 and bin_19.peg.548

14. Shikimate:NADP+ 3-oxidoreductase, EC 1.1.1.25, 1.1.1.282
   NADP + Shikimate <-> 3-Dehydroshikimate + NADPH + H+  (cytosol)
   Genes: bin_19.peg.3790

15. Phosphoenolpyruvate:D-erythrose-4-phosphate C-(1-carboxyvinyl)transferase (phosphate hydrolysing, 2-carboxy-2-oxoethyl-forming), EC 2.5.1.54, 4.1.2.15
   H2O + Phosphoenolpyruvate + D-Erythrose4-phosphate -> Phosphate + DAHP  (cytosol)
   Genes: bin_19.peg.1001 and bin_19.peg.1660

16. 2-Dehydro-3-deoxy-D-arabino-heptonate 7-phosphate phosphate-lyase (cyclyzing), EC 4.2.3.4
   DAHP -> 5-Dehydroquinate + Phosphate  (cytosol)
   Genes: bin_19.peg.2711

17. 3-Dehydroquinate hydro-lyase, EC 4.2.1.10
   5-Dehydroquinate -> H2O + 3-Dehydroshikimate  (cytosol)
   Genes: bin_19.peg.2696

Genes: bin_19.peg.1014, bin_19.peg.1013, bin_19.peg.3791, bin_19.peg.26, bin_19.peg.2711, bin_19.peg.547, bin_19.peg.548, bin_19.peg.1944, bin_19.peg.3790, bin_19.peg.3518, bin_19.peg.2988, bin_19.peg.369, bin_19.peg.3463, bin_19.peg.2696, bin_19.peg.1001, bin_19.peg.1660, bin_19.peg.2116

Subsystem: Phenylalanine, tyrosine and tryptophan biosynthesis